Amino sugar and nucleotide sugar metabolism in Staphylococcus warneri
Subsystem of Staphylococcus_warneri (RamanLab/Metabolic-Modelling-of-the-ISS-Microbiome), a genome-scale metabolic model of Staphylococcus warneri. It holds 10 reactions and 11 genes.
The model file names no subsystems; reactions are grouped by the subsystem or pathway that their identifiers have in BiGG, VMH, KEGG or MetaCyc, so a group may be only a fragment of its pathway.

reaction | equation | compartment | EC | gene rule | PMID
rxn01484_c0: N-Acetyl-D-glucosamine-6-phosphate amidohydrolase | H2O + N-Acetyl-D-glucosamine 6-phosphate ⇌ Acetate + D-Glucosamine phosphate | cytosol | 3.5.1.25 | nagA [D3P10_RS10455] | -
rxn00552_c0: D-glucosamine-6-phosphate aminohydrolase (ketol isomerizing) | H2O + D-Glucosamine phosphate → NH3 + D-fructose-6-phosphate | cytosol | 3.5.99.6 | nagB [D3P10_RS11090] | -
rxn01485_c0: D-Glucosamine 1-phosphate 1,6-phosphomutase | D-Glucosamine1-phosphate ⇌ D-Glucosamine phosphate | cytosol | 5.4.2.10 | glmM [D3P10_RS03800] and D3P10_RS02125 | -
rxn02285_c0: UDP-N-acetylmuramate:NADP+ oxidoreductase | NADP + UDP-MurNAc ⇌ NADPH + H+ + UDP-N-acetylglucosamine enolpyruvate | cytosol | 1.3.1.98, 1.1.1.158 | murB [D3P10_RS10285] | -
rxn00461_c0: Phosphoenolpyruvate:UDP-N-acetyl-D-glucosamine 1-carboxyvinyl-transferase | UDP-N-acetylglucosamine + Phosphoenolpyruvate ⇌ Phosphate + UDP-N-acetylglucosamine enolpyruvate | cytosol | 2.5.1.7 | D3P10_RS03960 and murA [D3P10_RS04080] | -
rxn03638_c0: Acetyl-CoA:D-glucosamine-1-phosphate N-acetyltransferase | Acetyl-CoA + D-Glucosamine1-phosphate → CoA + H+ + N-Acetyl-D-glucosamine1-phosphate | cytosol | 2.3.1.157 | glmU [D3P10_RS11565] | -
rxn00293_c0: UTP:N-acetyl-alpha-D-glucosamine-1-phosphate uridylyltransferase | UTP + N-Acetyl-D-glucosamine1-phosphate ⇌ PPi + UDP-N-acetylglucosamine | cytosol | 2.7.7.23 | glmU [D3P10_RS11565] or D3P10_RS03710 | -
rxn00292_c0: UDP-N-acetyl-D-glucosamine 2-epimerase | H2O + UDP-N-acetylglucosamine → UDP + N-Acetyl-D-mannosamine | cytosol | 5.1.3.14, 3.2.1.183 | wecB [D3P10_RS04025] | -
rxn00295_c0: UDP-N-acetyl-D-glucosamine 4-epimerase | UDP-N-acetylglucosamine ⇌ UDP-N-acetyl-D-galactosamine | cytosol | 5.1.3.2, 5.1.3.7 | D3P10_RS11770 | -
rxn00297_c0: UDP-N-acetyl-D-glucosamine 2-epimerase | UDP-N-acetylglucosamine ⇌ UDP-N-acetyl-D-mannosamine | cytosol | 5.1.3.14 | wecB [D3P10_RS04025] | -